One subsystem of Path2Models BMID000000142531, a genome-scale metabolic model of Alteromonas macleodii (strain English Channel 673): 15 reactions and 16 genes.
The model assigns no subsystems; reactions are grouped by the KEGG pathway of their KEGG reaction, so a group may be only a fragment of its pathway. Arrows are two-way because the pipeline did not curate directions.

reaction | equation | compartment | EC | gene rule | PMID
ATP:L-aspartate 4-phosphotransferase | ATP + L-aspartate(1-) ⇌ 4-phosphonato-L-aspartic acid(2-) + ADP | intracellular | 2.7.2.4 | AMEC673_03360 or AMEC673_14815 | -
L-Aspartate-4-semialdehyde:NADP+ oxidoreductase (phosphorylating) | H(+) + 4-phosphonato-L-aspartic acid(2-) + NADPH ⇌ L-aspartate 4-semialdehyde + NADP(+) + phosphate | intracellular | 1.2.1.11 | AMEC673_06200 or AMEC673_12000 | -
L-Homoserine:NAD+ oxidoreductase | H(+) + NADH(2-) + L-aspartate 4-semialdehyde ⇌ L-homoserine zwitterion + NAD(+) | intracellular | 1.1.1.3 | AMEC673_14815 | -
L-homoserine:NADP+ oxidoreductase | H(+) + L-aspartate 4-semialdehyde + NADPH ⇌ L-homoserine zwitterion + NADP(+) | intracellular | 1.1.1.3 | AMEC673_14815 | -
2,3,4,5-Tetrahydrodipicolinate:NADP+ oxidoreductase | H(+) + NADPH + (S)-2,3-dihydrodipicolinate ⇌ (S)-2,3,4,5-tetrahydrodipicolinate(2-) + NADP(+) | intracellular | 1.3.1.26 | AMEC673_06720 | -
2,3,4,5-Tetrahydrodipicolinate:NAD+ oxidoreductase | H(+) + NADH(2-) + (S)-2,3-dihydrodipicolinate ⇌ (S)-2,3,4,5-tetrahydrodipicolinate(2-) + NAD(+) | intracellular | 1.3.1.26 | AMEC673_06720 | -
Succinyl-CoA:2,3,4,5-tetrahydropyridine-2,6-dicarboxylate N-succinyltransferase | H2O + (S)-2,3,4,5-tetrahydrodipicolinate(2-) + succinyl-CoA(5-) ⇌ CoA + L-2-succinylamino-6-oxoheptanedioate(3-) | intracellular | 2.3.1.117 | AMEC673_04545 | -
N-Succinyl-L-2,6-diaminoheptanedioate:2-oxoglutarate amino-transferase | L-2-succinylamino-6-oxoheptanedioate(3-) + L-glutamate ⇌ N-(3-carboxylatopropionyl)-LL-2,6-diaminopimelate(2-) + 2-oxoglutarate | intracellular | 2.6.1.17 | AMEC673_01715 | -
N-Succinyl-LL-2,6-diaminoheptanedioate amidohydrolase | succinate(2-) + (2S,6S)-2,6-diaminopimelic acid dizwitterion ⇌ N-(3-carboxylatopropionyl)-LL-2,6-diaminopimelate(2-) + H2O | intracellular | 3.5.1.18 | AMEC673_07075 | -
L-aspartate-4-semialdehyde hydro-lyase [adding pyruvate and cyclizing; (2S,4S)-4-hydroxy-2,3,4,5-tetrahydrodipicolinate-forming] | pyruvate + L-aspartate 4-semialdehyde ⇌ H(+) + H2O + (4S)-4-hydroxy-2,3,4,5-tetrahydro-(2S)-dipicolinate | intracellular | 4.3.3.-, 4.3.3.7 | AMEC673_00860 or AMEC673_10505 | -
UDP-N-acetylmuramoyl-L-alanyl-D-glutamyl-meso-2,6-diaminoheptanedioate:D-alanyl-D-alanine ligase(ADP-forming) | H(+) + UDP-N-acetylmuramoyl-L-alanyl-D-glutamyl-6-carboxy-L-lysyl-D-alanyl-D-alanine + ADP + phosphate ⇌ UDP-N-acetylmuramoyl-L-alanyl-D-gamma-glutamyl-meso-2,6-diaminoheptanedioate(4-) + ATP + D-alanyl-D-alanine | intracellular | 6.3.2.10, 6.3.2.15 | AMEC673_14535 | -
UDP-N-acetylmuramoyl-L-alanyl-D-glutamate:(L)-meso-2,6-diaminoheptanedioate gamma-ligase (ADP-forming) | H(+) + UDP-N-acetylmuramoyl-L-alanyl-D-gamma-glutamyl-meso-2,6-diaminoheptanedioate(4-) + ADP + phosphate ⇌ ATP + meso-2,6-diaminopimelic acid dizwitterion + UDP-N-acetylmuramoyl-L-alanyl-D-glutamate(4-) | intracellular | 6.3.2.13 | AMEC673_14540 | -
LL-2,6-Diaminoheptanedioate 2-epimerase | (2S,6S)-2,6-diaminopimelic acid dizwitterion ⇌ meso-2,6-diaminopimelic acid dizwitterion | intracellular | 5.1.1.7 | AMEC673_00795 | -
meso-2,6-diaminoheptanedioate carboxy-lyase (L-lysine-forming) | H(+) + meso-2,6-diaminopimelic acid dizwitterion ⇌ CO(2) + L-lysinium(1+) | intracellular | 4.1.1.20 | AMEC673_00800 | -
2-Hydroxybutane-1,2,4-tricarboxylate hydro-lyase | H2O + but-1-ene-1,2,4-tricarboxylate ⇌ (2R)-homocitrate | intracellular | 4.2.1.114, 4.2.1.36, 4.2.1.79 | AMEC673_01445 or AMEC673_15055 | -

Genes: AMEC673_03360, AMEC673_14815, AMEC673_06200, AMEC673_12000, AMEC673_14535, AMEC673_00860, AMEC673_10505, AMEC673_06720, AMEC673_04545, AMEC673_01715, AMEC673_07075, AMEC673_00795, AMEC673_00800, AMEC673_14540, AMEC673_01445, AMEC673_15055

Subsystem: Lysine biosynthesis